AGORA2 Salmonella enterica subsp enterica serovar Enteritidis str CVM 76 3618: Glycerophospholipid metabolism (part 2 of 2)
Organism: Salmonella enterica subsp enterica serovar Enteritidis str CVM 76 3618
189 reactions and 26 genes.

99. anteisoheptadecanoyl-Phosphatidylglycerophosphate phosphohydrolase (PGPPAI17), EC 3.1.3.27
   Water + Phosphatidylglycerophosphate (14-methyl-hexadecanoyl, anteiso-C17) => Phosphatidylglycerol (14-methyl-hexadecanoyl, anteiso-C17) + hydrogenphosphate  (cytosol)
   Genes: SEEE3618_RS44615 or SEEE3618_RS25515

100. anteisoheptadecanoyl-CDPdiacylglycerol-serine O-phosphatidyltransferase (PSSAAI17), EC 2.7.8.8
   CDP-1,2-dianteisoheptadecanoylglycerol (14-methyl-hexadecanoyl, anteiso-C17) + L-serine => CMP + proton + Phosphatidylserine (14-methyl-hexadecanoyl, anteiso-C17)  (cytosol)
   Genes: SEEE3618_RS42235

101. anteisoheptadecanoyl-phosphatidylserine decarboxylase (PSDAI17), EC 4.1.1.65
   proton + Phosphatidylserine (14-methyl-hexadecanoyl, anteiso-C17) => Carbon dioxide + Phosphatidylethanolamine (14-methyl-hexadecanoyl, anteiso-C17)  (cytosol)
   Genes: SEEE3618_RS38160

102. isotetradecanoyl-glycerol-3-phosphate O-acyltransferase (G3PATI14), EC 2.3.1.15
   Glycerol 3-phosphate + proton + fa1coa,Iso-C14:0 CoA Isotetradecanoyl-CoA => 1-isotetradecanoyl-sn-glycerol 3-phosphate (12-methyl-tridecanoyl, iso-C14) + Coenzyme A  (cytosol)
   Genes: SEEE3618_RS43580 or (SEEE3618_RS43150 and SEEE3618_RS36390)

103. isotetradecanoyl-1-acylglycerol-3-phosphate O-acyltransferase (ACOAAGPATI14), EC 2.3.1.51
   1-isotetradecanoyl-sn-glycerol 3-phosphate (12-methyl-tridecanoyl, iso-C14) + fa1coa,Iso-C14:0 CoA Isotetradecanoyl-CoA => Coenzyme A + proton + 1,2-diisotetradecanoyl-sn-glycerol 3-phosphate (12-methyl-tridecanoyl, iso-C14)  (cytosol)
   Genes: SEEE3618_RS36225

104. isotetradecanoyl-phosphatidate cytidylyltransferase (DASYNI14), EC 2.7.7.41
   CTP + proton + 1,2-diisotetradecanoyl-sn-glycerol 3-phosphate (12-methyl-tridecanoyl, iso-C14) => CDP-1,2-diisotetradecanoylglycerol (12-methyl-tridecanoyl, iso-C14) + Diphosphate  (cytosol)
   Genes: SEEE3618_RS42870

105. isotetradecanoyl-CDPdiacylglycerolsn-glycerol-3-phosphate 3-phosphatidyltransferase (PGSAI14), EC 2.7.8.5
   CDP-1,2-diisotetradecanoylglycerol (12-methyl-tridecanoyl, iso-C14) + Glycerol 3-phosphate => CMP + proton + Phosphatidylglycerophosphate (12-methyltridecanoyl, iso-C14)  (cytosol)
   Genes: SEEE3618_RS39115

106. isotetradecanoyl-Phosphatidylglycerophosphate phosphohydrolase (PGPPI14), EC 3.1.3.27
   Water + Phosphatidylglycerophosphate (12-methyltridecanoyl, iso-C14) => Phosphatidylglycerol (12-methyltridecanoyl, iso-C14) + hydrogenphosphate  (cytosol)
   Genes: SEEE3618_RS44615 or SEEE3618_RS25515

107. isotetradecanoyl-CDPdiacylglycerol-serine O-phosphatidyltransferase (PSSAI14), EC 2.7.8.8
   CDP-1,2-diisotetradecanoylglycerol (12-methyl-tridecanoyl, iso-C14) + L-serine => CMP + proton + Phosphatidylserine (12-methyl-tridecanoyl, iso-C14)  (cytosol)
   Genes: SEEE3618_RS42235

108. isotetradecanoyl-phosphatidylserine decarboxylase (PSDI14), EC 4.1.1.65
   proton + Phosphatidylserine (12-methyl-tridecanoyl, iso-C14) => Carbon dioxide + Phosphatidylethanolamine (12-methyl-tridecanoyl, iso-C14)  (cytosol)
   Genes: SEEE3618_RS38160

109. isopentadecanoyl-glycerol-3-phosphate O-acyltransferase (G3PATI15), EC 2.3.1.15
   Glycerol 3-phosphate + proton + fa3coa,Iso-C15:0 CoA Isopentadecanoyl-CoA => 1-isopentadecanoyl-sn-glycerol 3-phosphate (13-methyl-tetradecanoyl, iso-C15) + Coenzyme A  (cytosol)
   Genes: SEEE3618_RS43580 or (SEEE3618_RS36390 and SEEE3618_RS43150)

110. isopentadecanoyl-1-acylglycerol-3-phosphate O-acyltransferase (ACOAAGPATI15), EC 2.3.1.51
   1-isopentadecanoyl-sn-glycerol 3-phosphate (13-methyl-tetradecanoyl, iso-C15) + fa3coa,Iso-C15:0 CoA Isopentadecanoyl-CoA => Coenzyme A + proton + 1,2-diisopentadecanoyl-sn-glycerol 3-phosphate (13-methyl-tetradecanoyl, iso-C15)  (cytosol)
   Genes: SEEE3618_RS36225

111. isopentadecanoyl-phosphatidate cytidylyltransferase (DASYNI15), EC 2.7.7.41
   CTP + proton + 1,2-diisopentadecanoyl-sn-glycerol 3-phosphate (13-methyl-tetradecanoyl, iso-C15) => CDP-1,2-diisopentadecanoylglycerol (13-methyl-tetradecanoyl, iso-C15) + Diphosphate  (cytosol)
   Genes: SEEE3618_RS42870

112. isopentadecanoyl-CDPdiacylglycerolsn-glycerol-3-phosphate 3-phosphatidyltransferase (PGSAI15), EC 2.7.8.5
   CDP-1,2-diisopentadecanoylglycerol (13-methyl-tetradecanoyl, iso-C15) + Glycerol 3-phosphate => CMP + proton + Phosphatidylglycerophosphate (13-methyltetradecanoyl, iso-C15)  (cytosol)
   Genes: SEEE3618_RS39115

113. isopentadecanoyl-Phosphatidylglycerophosphate phosphohydrolase (PGPPI15), EC 3.1.3.27
   Water + Phosphatidylglycerophosphate (13-methyltetradecanoyl, iso-C15) => Phosphatidylglycerol (13-methyltetradecanoyl, iso-C15) + hydrogenphosphate  (cytosol)
   Genes: SEEE3618_RS44615 or SEEE3618_RS25515

114. isopentadecanoyl-CDPdiacylglycerol-serine O-phosphatidyltransferase (PSSAI15), EC 2.7.8.8
   CDP-1,2-diisopentadecanoylglycerol (13-methyl-tetradecanoyl, iso-C15) + L-serine => CMP + proton + Phosphatidylserine (13-methyl-tetradecanoyl, iso-C15)  (cytosol)
   Genes: SEEE3618_RS42235

115. isopentadecanoyl-phosphatidylserine decarboxylase (PSDI15), EC 4.1.1.65
   proton + Phosphatidylserine (13-methyl-tetradecanoyl, iso-C15) => Carbon dioxide + Phosphatidylethanolamine (13-methyl-tetradecanoyl, iso-C15)  (cytosol)
   Genes: SEEE3618_RS38160

116. isohexadecanoyl-glycerol-3-phosphate O-acyltransferase (G3PATI16), EC 2.3.1.15
   Glycerol 3-phosphate + proton + fa6coa,Iso-C16:0 CoA Isohexadecanoyl-CoA => 1-isohexadecanoyl-sn-glycerol 3-phosphate (14-methyl-pentadecanoyl, iso-C16) + Coenzyme A  (cytosol)
   Genes: SEEE3618_RS43580 or (SEEE3618_RS36390 and SEEE3618_RS43150)

117. isohexadecanoyl-1-acylglycerol-3-phosphate O-acyltransferase (ACOAAGPATI16), EC 2.3.1.51
   1-isohexadecanoyl-sn-glycerol 3-phosphate (14-methyl-pentadecanoyl, iso-C16) + fa6coa,Iso-C16:0 CoA Isohexadecanoyl-CoA => Coenzyme A + proton + 1,2-diisohexadecanoyl-sn-glycerol 3-phosphate (14-methyl-pentadecanoyl, iso-C16)  (cytosol)
   Genes: SEEE3618_RS36225

118. isohexadecanoyl-phosphatidate cytidylyltransferase (DASYNI16), EC 2.7.7.41
   CTP + proton + 1,2-diisohexadecanoyl-sn-glycerol 3-phosphate (14-methyl-pentadecanoyl, iso-C16) => CDP-1,2-diisohexadecanoylglycerol (14-methyl-pentadecanoyl, iso-C16) + Diphosphate  (cytosol)
   Genes: SEEE3618_RS42870

119. isohexadecanoyl-CDPdiacylglycerolsn-glycerol-3-phosphate 3-phosphatidyltransferase (PGSAI16), EC 2.7.8.5
   CDP-1,2-diisohexadecanoylglycerol (14-methyl-pentadecanoyl, iso-C16) + Glycerol 3-phosphate => CMP + proton + Phosphatidylglycerophosphate (14-methylpentadecanoyl, iso-C16)  (cytosol)
   Genes: SEEE3618_RS39115

120. isohexadecanoyl-Phosphatidylglycerophosphate phosphohydrolase (PGPPI16), EC 3.1.3.27
   Water + Phosphatidylglycerophosphate (14-methylpentadecanoyl, iso-C16) => Phosphatidylglycerol (14-methylpentadecanoyl, iso-C16) + hydrogenphosphate  (cytosol)
   Genes: SEEE3618_RS44615 or SEEE3618_RS25515

121. isohexadecanoyl-CDPdiacylglycerol-serine O-phosphatidyltransferase (PSSAI16), EC 2.7.8.8
   CDP-1,2-diisohexadecanoylglycerol (14-methyl-pentadecanoyl, iso-C16) + L-serine => CMP + proton + Phosphatidylserine (14-methyl-pentadecanoyl, iso-C16)  (cytosol)
   Genes: SEEE3618_RS42235

122. isohexadecanoyl-phosphatidylserine decarboxylase (PSDI16), EC 4.1.1.65
   proton + Phosphatidylserine (14-methyl-pentadecanoyl, iso-C16) => Carbon dioxide + Phosphatidylethanolamine (14-methyl-pentadecanoyl, iso-C16)  (cytosol)
   Genes: SEEE3618_RS38160

123. isoheptadecanoyl-glycerol-3-phosphate O-acyltransferase (G3PATI17), EC 2.3.1.15
   Glycerol 3-phosphate + fa11coa, Iso-C17:0 CoA Isoheptadecanoyl-CoA => 1-isoheptadecanoyl-sn-glycerol 3-phosphate (15-methyl-hexadecanoyl, iso-C17) + Coenzyme A  (cytosol)
   Genes: SEEE3618_RS43580 or (SEEE3618_RS43150 and SEEE3618_RS36390)

124. isoheptadecanoyl-1-acylglycerol-3-phosphate O-acyltransferase (ACOAAGPATI17), EC 2.3.1.51
   1-isoheptadecanoyl-sn-glycerol 3-phosphate (15-methyl-hexadecanoyl, iso-C17) + fa11coa, Iso-C17:0 CoA Isoheptadecanoyl-CoA => Coenzyme A + 1,2-diisoheptadecanoyl-sn-glycerol 3-phosphate (15-methyl-hexadecanoyl, iso-C17)  (cytosol)
   Genes: SEEE3618_RS36225

125. isoheptadecanoyl-phosphatidate cytidylyltransferase (DASYNI17), EC 2.7.7.41
   CTP + proton + 1,2-diisoheptadecanoyl-sn-glycerol 3-phosphate (15-methyl-hexadecanoyl, iso-C17) => CDP-1,2-diisoheptadecanoylglycerol (15-methyl-hexadecanoyl, iso-C17) + Diphosphate  (cytosol)
   Genes: SEEE3618_RS42870

126. isoheptadecanoyl-CDPdiacylglycerolsn-glycerol-3-phosphate 3-phosphatidyltransferase (PGSAI17), EC 2.7.8.5
   CDP-1,2-diisoheptadecanoylglycerol (15-methyl-hexadecanoyl, iso-C17) + Glycerol 3-phosphate => CMP + proton + Phosphatidylglycerophosphate (15-methyl-hexadecanoyl, iso-C17)  (cytosol)
   Genes: SEEE3618_RS39115

127. isoheptadecanoyl-Phosphatidylglycerophosphate phosphohydrolase (PGPPI17), EC 3.1.3.27
   Water + Phosphatidylglycerophosphate (15-methyl-hexadecanoyl, iso-C17) => Phosphatidylglycerol (15-methyl-hexadecanoyl, iso-C17) + hydrogenphosphate  (cytosol)
   Genes: SEEE3618_RS44615 or SEEE3618_RS25515

128. isoheptadecanoyl-CDPdiacylglycerol-serine O-phosphatidyltransferase (PSSAI17), EC 2.7.8.8
   CDP-1,2-diisoheptadecanoylglycerol (15-methyl-hexadecanoyl, iso-C17) + L-serine => CMP + proton + Phosphatidylserine (15-methyl-hexadecanoyl, iso-C17)  (cytosol)
   Genes: SEEE3618_RS42235

129. isoheptadecanoyl-phosphatidylserine decarboxylase (PSDI17), EC 4.1.1.65
   proton + Phosphatidylserine (15-methyl-hexadecanoyl, iso-C17) => Carbon dioxide + Phosphatidylethanolamine (15-methyl-hexadecanoyl, iso-C17)  (cytosol)
   Genes: SEEE3618_RS38160

130. Glycerol-3-Phosphate Dehydrogenase (NAD) (G3PD1), EC 1.1.1.94
   Glycerol 3-phosphate + Nicotinamide adenine dinucleotide <=> Dihydroxyacetone phosphate + proton + Nicotinamide adenine dinucleotide - reduced  (cytosol)
   Genes: SEEE3618_RS33870

131. glycerol-3-phosphate dehydrogenase (NADP) (G3PD2), EC 1.1.1.94
   Glycerol 3-phosphate + Nicotinamide adenine dinucleotide phosphate => Dihydroxyacetone phosphate + proton + Nicotinamide adenine dinucleotide phosphate - reduced  (cytosol)
   Genes: SEEE3618_RS33870

132. glycerol-3-phosphate dehydrogenase (ubiquinone-8) (G3PD5), EC 1.1.99.5
   Glycerol 3-phosphate + Ubiquinone-8 => Dihydroxyacetone phosphate + Ubiquinol-8  (cytosol)
   Genes: SEEE3618_RS31685 or (SEEE3618_RS33120 and SEEE3618_RS33115)

133. glycerol-3-phosphate dehydrogenase (menaquinone-8) (G3PD6), EC 1.1.99.5
   Glycerol 3-phosphate + Menaquinone 8 => Dihydroxyacetone phosphate + Menaquinol 8  (cytosol)
   Genes: SEEE3618_RS31685 or (SEEE3618_RS33115 and SEEE3618_RS33120)

134. glycerol-3-phosphate dehydrogenase (demethylmenaquinone-8) (G3PD7), EC 1.1.99.5
   2-Demethylmenaquinone 8 + Glycerol 3-phosphate => 2-Demethylmenaquinol 8 + Dihydroxyacetone phosphate  (cytosol)
   Genes: SEEE3618_RS31685 or (SEEE3618_RS33120 and SEEE3618_RS33115)

135. glycerol 3 phosphate dehydrogenase FAD irreversible (G3PD8i)
   Flavin adenine dinucleotide oxidized + Glycerol 3-phosphate => Dihydroxyacetone phosphate + Flavin adenine dinucleotide reduced  (cytosol)
   Genes: SEEE3618_RS33120 or SEEE3618_RS31685 or SEEE3618_RS33115

136. Phosphatidylserine syntase (n-C14:0) (PSSA140), EC 2.7.8.8
   CDP-1,2-ditetradecanoylglycerol + L-serine => CMP + proton + phosphatidylserine (ditetradecanoyl, n-C14:0)  (cytosol)
   Genes: SEEE3618_RS42235

137. Phosphatidylserine decarboxylase (n-C14:0) (PSD140), EC 4.1.1.65
   proton + phosphatidylserine (ditetradecanoyl, n-C14:0) => Carbon dioxide + phosphatidylethanolamine (ditetradecanoyl, n-C14:0)  (cytosol)
   Genes: SEEE3618_RS38160

138. 6-carboxyhexanoate-CoA ligase (CHCOAL), EC 6.2.1.14
   ATP + Coenzyme A + Pimelate => AMP + Pimeloyl-CoA + Diphosphate  (cytosol)

139. diacylglycerol kinase (n-C12:0) (DAGK120), EC 2.7.1.107
   1,2-Diacyl-sn-glycerol (didodecanoyl, n-C12:0) + ATP => ADP + proton + 1,2-didodecanoyl-sn-glycerol 3-phosphate  (cytosol)
   Genes: SEEE3618_RS43585

140. diacylglycerol kinase (n-C14:0) (DAGK140), EC 2.7.1.107
   1,2-Diacyl-sn-glycerol (ditetradecanoyl, n-C14:0) + ATP => ADP + proton + 1,2-ditetradecanoyl-sn-glycerol 3-phosphate  (cytosol)
   Genes: SEEE3618_RS43585

141. diacylglycerol kinase (n-C14:1) (DAGK141), EC 2.7.1.107
   1,2-Diacyl-sn-glycerol (ditetradec-7-enoyl, n-C14:1) + ATP => ADP + proton + 1,2-ditetradec-7-enoyl-sn-glycerol 3-phosphate  (cytosol)
   Genes: SEEE3618_RS43585

142. diacylglycerol kinase (n-C16:0) (DAGK160), EC 2.7.1.107
   1,2-Diacyl-sn-glycerol (dihexadecanoyl, n-C16:0) + ATP => ADP + proton + 1,2-dihexadecanoyl-sn-glycerol 3-phosphate  (cytosol)
   Genes: SEEE3618_RS43585

143. diacylglycerol kinase (n-C16:1) (DAGK161), EC 2.7.1.107
   1,2-Diacyl-sn-glycerol (dihexadec-9-enoyl, n-C16:1) + ATP => ADP + proton + 1,2-dihexadec-9-enoyl-sn-glycerol 3-phosphate  (cytosol)
   Genes: SEEE3618_RS43585

144. diacylglycerol kinase (n-C18:0) (DAGK180), EC 2.7.1.107
   1,2-Diacyl-sn-glycerol (dioctadecanoyl, n-C18:0) + ATP => ADP + proton + 1,2-dioctadecanoyl-sn-glycerol 3-phosphate  (cytosol)
   Genes: SEEE3618_RS43585

145. diacylglycerol kinase (n-C18:1) (DAGK181), EC 2.7.1.107
   1,2-Diacyl-sn-glycerol (dioctadec-11-enoyl, n-C18:1) + ATP => ADP + proton + 1,2-dioctadec-11-enoyl-sn-glycerol 3-phosphate  (cytosol)
   Genes: SEEE3618_RS43585

146. Glycerophosphodiester Phosphodiesterase (Glycerophosphocholine) (GPDDA1), EC 3.1.4.2, 3.1.4.46
   sn-Glycero-3-phosphocholine + Water => Choline + Glycerol 3-phosphate + proton  (cytosol)
   Genes: SEEE3618_RS31555 or SEEE3618_RS33105

147. anteisoheptadecanoyl-Diacylglycerol kinase (IAHDGK), EC 2.7.1.107
   1,2-Dianteisoheptadecanoyl-sn-glycerol + ATP => ADP + proton + 1,2-dianteisoheptadecanoyl-sn-glycerol 3-phosphate (14-methyl-hexadecanoyl, anteiso-C17)  (cytosol)
   Genes: SEEE3618_RS43585

148. anteisopentadecanoyl-Diacylglycerol kinase (IAPDGK), EC 2.7.1.107
   1,2-Dianteisopentadecanoyl-sn-glycerol + ATP => ADP + proton + 1,2-dianteisopentadecanoyl-sn-glycerol 3-phosphate (12-methyl-tetradecanoyl, anteiso-C15)  (cytosol)
   Genes: SEEE3618_RS43585

149. isoheptadecanoyl-Diacylglycerol kinase (IHDGK), EC 2.7.1.107
   1,2-Diisoheptadecanoyl-sn-glycerol + ATP => ADP + proton + 1,2-diisoheptadecanoyl-sn-glycerol 3-phosphate (15-methyl-hexadecanoyl, iso-C17)  (cytosol)
   Genes: SEEE3618_RS43585

150. isohexadecanoyl-Diacylglycerol kinase (IHXDGK), EC 2.7.1.107
   1,2-Diisohexadecanoyl-sn-glycerol + ATP => ADP + proton + 1,2-diisohexadecanoyl-sn-glycerol 3-phosphate (14-methyl-pentadecanoyl, iso-C16)  (cytosol)
   Genes: SEEE3618_RS43585

151. isopentadecanoyl-Diacylglycerol kinase (IPDGK), EC 2.7.1.107
   1,2-Diisopentadecanoyl-sn-glycerol + ATP => ADP + proton + 1,2-diisopentadecanoyl-sn-glycerol 3-phosphate (13-methyl-tetradecanoyl, iso-C15)  (cytosol)
   Genes: SEEE3618_RS43585

152. isotetradecanoyl-Diacylglycerol kinase (ITDGK), EC 2.7.1.107
   1,2-Diisotetradecanoyl-sn-glycerol + ATP => ADP + proton + 1,2-diisotetradecanoyl-sn-glycerol 3-phosphate (12-methyl-tridecanoyl, iso-C14)  (cytosol)
   Genes: SEEE3618_RS43585

153. Lysophospholipase L1 (2-acylglycerophosphoethanolamine, n-C12:0) (LPLIPAL1E120), EC 3.1.1.5
   1-Acyl-sn-glycero-3-phosphoethanolamine (n-C12:0) + Water => laurate + sn-Glycero-3-phosphoethanolamine + proton  (cytosol)
   Genes: SEEE3618_RS37195

154. Glycerophosphodiester phosphodiesterase (Glycerophosphoethanolamine) (GPDDA2), EC 3.1.4.46
   sn-Glycero-3-phosphoethanolamine + Water => Ethanolamine + Glycerol 3-phosphate + proton  (cytosol)
   Genes: SEEE3618_RS31555 or SEEE3618_RS33105

155. Lysophospholipase L1 (2-acylglycerophosphoethanolamine, n-C14:0) (LPLIPAL1E140), EC 3.1.1.5
   1-Acyl-sn-glycero-3-phosphoethanolamine (n-C14:0) + Water => sn-Glycero-3-phosphoethanolamine + proton + tetradecanoate (n-C14:0)  (cytosol)
   Genes: SEEE3618_RS37195

156. Lysophospholipase L1 (2-acylglycerophosphoethanolamine, n-C14:1) (LPLIPAL1E141), EC 3.1.1.5
   1-Acyl-sn-glycero-3-phosphoethanolamine (n-C14:1) + Water => sn-Glycero-3-phosphoethanolamine + proton + tetradecenoate (n-C14:1)  (cytosol)
   Genes: SEEE3618_RS37195

157. Lysophospholipase L1 (2-acylglycerophosphoethanolamine, n-C16:0) (LPLIPAL1E160), EC 3.1.1.5
   1-Acyl-sn-glycero-3-phosphoethanolamine (n-C16:0) + Water => sn-Glycero-3-phosphoethanolamine + proton + Hexadecanoate (n-C16:0)  (cytosol)
   Genes: SEEE3618_RS37195

158. Lysophospholipase L1 (2-acylglycerophosphoethanolamine, n-C16:1) (LPLIPAL1E161), EC 3.1.1.5
   1-Acyl-sn-glycero-3-phosphoethanolamine (n-C16:1) + Water => sn-Glycero-3-phosphoethanolamine + proton + Hexadecenoate (n-C16:1)  (cytosol)
   Genes: SEEE3618_RS37195

159. Lysophospholipase L1 (2-acylglycerophosphoethanolamine, n-C18:0) (LPLIPAL1E180), EC 3.1.1.5
   1-Acyl-sn-glycero-3-phosphoethanolamine (n-C18:0) + Water => sn-Glycero-3-phosphoethanolamine + proton + octadecanoate (n-C18:0)  (cytosol)
   Genes: SEEE3618_RS37195

160. Lysophospholipase L1 (2-acylglycerophosphoethanolamine, n-C18:1) (LPLIPAL1E181), EC 3.1.1.5
   1-Acyl-sn-glycero-3-phosphoethanolamine (n-C18:1) + Water => sn-Glycero-3-phosphoethanolamine + proton + octadecenoate (n-C18:1)  (cytosol)
   Genes: SEEE3618_RS37195

161. Lysophospholipase L1 (2-acylglycerophosphoglycerol, n-C12:0) (LPLIPAL1G120), EC 3.1.1.5
   1-Acyl-sn-glycero-3-phosphoglycerol (n-C12:0) + Water => laurate + Glycerophosphoglycerol + proton  (cytosol)
   Genes: SEEE3618_RS37195

162. Glycerophosphodiester phosphodiesterase (Glycerophosphoglycerol) (GPDDA4), EC 3.1.4.46
   Glycerophosphoglycerol + Water => Glycerol 3-phosphate + Glycerol + proton  (cytosol)
   Genes: SEEE3618_RS31555 or SEEE3618_RS33105

163. Lysophospholipase L1 (2-acylglycerophosphoglycerol, n-C14:0) (LPLIPAL1G140), EC 3.1.1.5
   1-Acyl-sn-glycero-3-phosphoglycerol (n-C14:0) + Water => Glycerophosphoglycerol + proton + tetradecanoate (n-C14:0)  (cytosol)
   Genes: SEEE3618_RS37195

164. Lysophospholipase L1 (2-acylglycerophosphoglycerol, n-C14:1) (LPLIPAL1G141), EC 3.1.1.5
   1-Acyl-sn-glycero-3-phosphoglycerol (n-C14:1) + Water => Glycerophosphoglycerol + proton + tetradecenoate (n-C14:1)  (cytosol)
   Genes: SEEE3618_RS37195

165. Lysophospholipase L1 (2-acylglycerophosphoglycerol, n-C16:0) (LPLIPAL1G160), EC 3.1.1.5
   1-Acyl-sn-glycero-3-phosphoglycerol (n-C16:0) + Water => Glycerophosphoglycerol + proton + Hexadecanoate (n-C16:0)  (cytosol)
   Genes: SEEE3618_RS37195

166. Lysophospholipase L1 (2-acylglycerophosphoglycerol, n-C16:1) (LPLIPAL1G161), EC 3.1.1.5
   1-Acyl-sn-glycero-3-phosphoglycerol (n-C16:1) + Water => Glycerophosphoglycerol + proton + Hexadecenoate (n-C16:1)  (cytosol)
   Genes: SEEE3618_RS37195

167. Lysophospholipase L1 (2-acylglycerophosphoglycerol, n-C18:0) (LPLIPAL1G180), EC 3.1.1.5
   1-Acyl-sn-glycero-3-phosphoglycerol (n-C18:0) + Water => Glycerophosphoglycerol + proton + octadecanoate (n-C18:0)  (cytosol)
   Genes: SEEE3618_RS37195

168. Lysophospholipase L1 (2-acylglycerophosphoglycerol, n-C18:1) (LPLIPAL1G181), EC 3.1.1.5
   1-Acyl-sn-glycero-3-phosphoglycerol (n-C18:1) + Water => Glycerophosphoglycerol + proton + octadecenoate (n-C18:1)  (cytosol)
   Genes: SEEE3618_RS37195

169. Lysophospholipase L2 (2-acylglycerophosphotidate, n-C12:0) (LPLIPAL2A120), EC 3.1.1.5
   2-dodecanoyl-sn-glycerol 3-phosphate + Water => laurate + Glycerol 3-phosphate + 2 proton  (cytosol)
   Genes: SEEE3618_RS37195

170. Lysophospholipase L2 (2-acylglycerophosphotidate, n-C14:0) (LPLIPAL2A140), EC 3.1.1.5
   2-tetradecanoyl-sn-glycerol 3-phosphate + Water => Glycerol 3-phosphate + 2 proton + tetradecanoate (n-C14:0)  (cytosol)
   Genes: SEEE3618_RS37195

171. Lysophospholipase L2 (2-acylglycerophosphotidate, n-C14:1) (LPLIPAL2A141), EC 3.1.1.5
   2-tetradec-7-enoyl-sn-glycerol 3-phosphate + Water => Glycerol 3-phosphate + 2 proton + tetradecenoate (n-C14:1)  (cytosol)
   Genes: SEEE3618_RS37195

172. Lysophospholipase L2 (2-acylglycerophosphotidate, n-C16:0) (LPLIPAL2A160), EC 3.1.1.5
   2-hexadecanoyl-sn-glycerol 3-phosphate + Water => Glycerol 3-phosphate + 2 proton + Hexadecanoate (n-C16:0)  (cytosol)
   Genes: SEEE3618_RS37195

173. Lysophospholipase L2 (2-acylglycerophosphotidate, n-C16:1) (LPLIPAL2A161), EC 3.1.1.5
   2-hexadec-9-enoyl-sn-glycerol 3-phosphate + Water => Glycerol 3-phosphate + 2 proton + Hexadecenoate (n-C16:1)  (cytosol)
   Genes: SEEE3618_RS37195

174. Lysophospholipase L2 (2-acylglycerophosphotidate, n-C18:0) (LPLIPAL2A180), EC 3.1.1.5
   2-octadecanoyl-sn-glycerol 3-phosphate + Water => Glycerol 3-phosphate + 2 proton + octadecanoate (n-C18:0)  (cytosol)
   Genes: SEEE3618_RS37195

175. Lysophospholipase L2 (2-acylglycerophosphotidate, n-C18:1) (LPLIPAL2A181), EC 3.1.1.5
   2-octadec-11-enoyl-sn-glycerol 3-phosphate + Water => Glycerol 3-phosphate + 2 proton + octadecenoate (n-C18:1)  (cytosol)
   Genes: SEEE3618_RS37195

176. Lysophospholipase L2 (2-acylglycerophosphoethanolamine, n-C12:0) (LPLIPAL2E120), EC 3.1.1.5
   2-Acyl-sn-glycero-3-phosphoethanolamine (n-C12:0) + Water => laurate + sn-Glycero-3-phosphoethanolamine + proton  (cytosol)
   Genes: SEEE3618_RS37195

177. Lysophospholipase L2 (2-acylglycerophosphoethanolamine, n-C14:0) (LPLIPAL2E140), EC 3.1.1.5
   2-Acyl-sn-glycero-3-phosphoethanolamine (n-C14:0) + Water => sn-Glycero-3-phosphoethanolamine + proton + tetradecanoate (n-C14:0)  (cytosol)
   Genes: SEEE3618_RS37195

178. Lysophospholipase L2 (2-acylglycerophosphoethanolamine, n-C14:1) (LPLIPAL2E141), EC 3.1.1.5
   2-Acyl-sn-glycero-3-phosphoethanolamine (n-C14:1) + Water => sn-Glycero-3-phosphoethanolamine + proton + tetradecenoate (n-C14:1)  (cytosol)
   Genes: SEEE3618_RS37195

179. Lysophospholipase L2 (2-acylglycerophosphoethanolamine, n-C16:0) (LPLIPAL2E160), EC 3.1.1.5
   2-Acyl-sn-glycero-3-phosphoethanolamine (n-C16:0) + Water => sn-Glycero-3-phosphoethanolamine + proton + Hexadecanoate (n-C16:0)  (cytosol)
   Genes: SEEE3618_RS37195

180. Lysophospholipase L2 (2-acylglycerophosphoethanolamine, n-C16:1) (LPLIPAL2E161), EC 3.1.1.5
   2-Acyl-sn-glycero-3-phosphoethanolamine (n-C16:1) + Water => sn-Glycero-3-phosphoethanolamine + proton + Hexadecenoate (n-C16:1)  (cytosol)
   Genes: SEEE3618_RS37195

181. Lysophospholipase L2 (2-acylglycerophosphoethanolamine, n-C18:0) (LPLIPAL2E180), EC 3.1.1.5
   2-Acyl-sn-glycero-3-phosphoethanolamine (n-C18:0) + Water => sn-Glycero-3-phosphoethanolamine + proton + octadecanoate (n-C18:0)  (cytosol)
   Genes: SEEE3618_RS37195

182. Lysophospholipase L2 (2-acylglycerophosphoethanolamine, n-C18:1) (LPLIPAL2E181), EC 3.1.1.5
   2-Acyl-sn-glycero-3-phosphoethanolamine (n-C18:1) + Water => sn-Glycero-3-phosphoethanolamine + proton + octadecenoate (n-C18:1)  (cytosol)
   Genes: SEEE3618_RS37195

183. Lysophospholipase L2 (2-acylglycerophosphoglycerol, n-C12:0) (LPLIPAL2G120), EC 3.1.1.5
   2-Acyl-sn-glycero-3-phosphoglycerol (n-C12:0) + Water => laurate + Glycerophosphoglycerol + proton  (cytosol)
   Genes: SEEE3618_RS37195

184. Lysophospholipase L2 (2-acylglycerophosphoglycerol, n-C14:0) (LPLIPAL2G140), EC 3.1.1.5
   2-Acyl-sn-glycero-3-phosphoglycerol (n-C14:0) + Water => Glycerophosphoglycerol + proton + tetradecanoate (n-C14:0)  (cytosol)
   Genes: SEEE3618_RS37195

185. Lysophospholipase L2 (2-acylglycerophosphoglycerol, n-C14:1) (LPLIPAL2G141), EC 3.1.1.5
   2-Acyl-sn-glycero-3-phosphoglycerol (n-C14:1) + Water => Glycerophosphoglycerol + proton + tetradecenoate (n-C14:1)  (cytosol)
   Genes: SEEE3618_RS37195

186. Lysophospholipase L2 (2-acylglycerophosphoglycerol, n-C16:0) (LPLIPAL2G160), EC 3.1.1.5
   2-Acyl-sn-glycero-3-phosphoglycerol (n-C16:0) + Water => Glycerophosphoglycerol + proton + Hexadecanoate (n-C16:0)  (cytosol)
   Genes: SEEE3618_RS37195

187. Lysophospholipase L2 (2-acylglycerophosphoglycerol, n-C16:1) (LPLIPAL2G161), EC 3.1.1.5
   2-Acyl-sn-glycero-3-phosphoglycerol (n-C16:1) + Water => Glycerophosphoglycerol + proton + Hexadecenoate (n-C16:1)  (cytosol)
   Genes: SEEE3618_RS37195

188. Lysophospholipase L2 (2-acylglycerophosphoglycerol, n-C18:0) (LPLIPAL2G180), EC 3.1.1.5
   2-Acyl-sn-glycero-3-phosphoglycerol (n-C18:0) + Water => Glycerophosphoglycerol + proton + octadecanoate (n-C18:0)  (cytosol)
   Genes: SEEE3618_RS37195

189. Lysophospholipase L2 (2-acylglycerophosphoglycerol, n-C18:1) (LPLIPAL2G181), EC 3.1.1.5
   2-Acyl-sn-glycero-3-phosphoglycerol (n-C18:1) + Water => Glycerophosphoglycerol + proton + octadecenoate (n-C18:1)  (cytosol)
   Genes: SEEE3618_RS37195